Cardiolipin Biosynthesis CL(18:1(9Z)/22:5(7Z,10Z,13Z,16Z,19Z)/16:0/18:0) (SMP0655095)

Organism: Rattus norvegicus
Category: Metabolite Pathway / Metabolic
Propagated by homology from SMP0216091

Description:
Cardiolipin (CL) is an important component of the inner mitochondrial membrane where it constitutes about 20% of the total lipid composition. It is essential for the optimal function of numerous enzymes that are involved in mitochondrial energy metabolism (Wikipedia). Cardiolipin biosynthesis occurs mainly in the mitochondria, but there also exists an alternative synthesis route for CDP-diacylglycerol that takes place in the endoplasmic reticulum. This second route may supplement this pathway. All membrane-localized enzymes are coloured dark green in the image. First, dihydroxyacetone phosphate (or glycerone phosphate) from glycolysis is used by the cytosolic enzyme glycerol-3-phosphate dehydrogenase [NAD(+)] to synthesize sn-glycerol 3-phosphate. Second, the mitochondrial outer membrane enzyme glycerol-3-phosphate acyltransferase esterifies an acyl-group to the sn-1 position of sn-glycerol 3-phosphate to form 1-acyl-sn-glycerol 3-phosphate (lysophosphatidic acid or LPA). Third, the enzyme 1-acyl-sn-glycerol-3-phosphate acyltransferase converts LPA into phosphatidic acid (PA or 1,2-diacyl-sn-glycerol 3-phosphate) by esterifying an acyl-group to the sn-2 position of the glycerol backbone. PA is then transferred to the inner mitochondrial membrane to continue cardiolipin synthesis. Fourth, magnesium-dependent phosphatidate cytidylyltransferase catalyzes the conversion of PA into CDP-diacylglycerol. Fifth, CDP-diacylglycerol--glycerol-3-phosphate 3-phosphatidyltransferase synthesizes phosphatidylglycerophosphate (PGP). Sixth, phosphatidylglycerophosphatase and protein-tyrosine phosphatase dephosphorylates PGP to form phosphatidylglycerol (PG). Last, cardiolipin synthase catalyzes the synthesis of cardiolipin by transferring a phosphatidyl group from a second CDP-diacylglycerol to PG. It requires a divalent metal cation cofactor.

References:
PMID 15057822, PMID 22673903, PMID 15489334, PMID 15632090